protein (wtscott31/megasphaera-mjr8396c-gem): erythro-tetrahydrobiopterin biosynthesis I
Organism: an organism or community that the file does not name
5 reactions and 1 gene.

reaction | equation | compartment | EC | gene rule | PMID
GTP 7,8-8,9-dihydrolase | H2O + GTP => 2 H+ + Formate + 7,8-Dihydroneopterin 3'-triphosphate | cytosol | 3.5.4.16 | WP_038444154.1 | -
formamidopyrimidine nucleoside triphosphate amidohydrolase | H2O + Formamidopyrimidine nucleoside triphosphate <=> H+ + Formate + 2,5-Diaminopyrimidine nucleoside triphosphate | cytosol | 3.5.4.16 | WP_038444154.1 | -
2,5-Diaminopyrimidine nucleoside triphosphate mutase | 2,5-Diaminopyrimidine nucleoside triphosphate <=> 2,5-Diamino-6-(5'-triphosphoryl-3',4'-trihydroxy-2'-oxopentyl)- amino-4-oxopyrimidine | cytosol | 3.5.4.16 | WP_038444154.1 | -
2-Amino-4-hydroxy-6-(erythro-1,2,3-trihydroxypropyl) dihydropteridine triphosphate hydrolase | 2,5-Diamino-6-(5'-triphosphoryl-3',4'-trihydroxy-2'-oxopentyl)- amino-4-oxopyrimidine => H2O + 7,8-Dihydroneopterin 3'-triphosphate | cytosol | 3.5.4.16 | WP_038444154.1 | -
GTP 8,9-hydrolase | H2O + GTP => H+ + Formamidopyrimidine nucleoside triphosphate | cytosol | 3.5.4.16 | WP_038444154.1 | -